One subsystem of Path2Models BMID000000141996, a genome-scale metabolic model of Shewanella baltica (strain OS223): 7 reactions and 25 genes.
The model assigns no subsystems; reactions are grouped by the KEGG pathway of their KEGG reaction, so a group may be only a fragment of its pathway. Arrows are two-way because the pipeline did not curate directions.

reaction | equation | compartment | EC | gene rule | PMID
L-Glutamine amidohydrolase | H2O + L-glutamine zwitterion <-> NH4(+) + L-glutamate | intracellular | 1.4.1.13, 1.4.7.1, 3.5.1.2, 3.5.1.38, 4.3.3.6, 6.3.5.4, 6.3.5.5 | Sbal223_1328 or Sbal223_0311 or Sbal223_2246 or Sbal223_3193 or MetaCyc_GJ6Y_859_MONOMER or MetaCyc_GJ6Y_1073_MONOMER or MetaCyc_GJ6Y_1074_MONOMER or MetaCyc_GJ6Y_1570_MONOMER or MetaCyc_GJ6Y_2396_MONOMER or MetaCyc_GJ6Y_2657_MONOMER or MetaCyc_GJ6Y_3239_MONOMER or MetaCyc_GJ6Y_3752_MONOMER or MetaCyc_GJ6Y_1370_MONOMER or MetaCyc_GJ6Y_3238_MONOMER | -
L-glutamate:NAD+ oxidoreductase (deaminating) | H2O + NAD(+) + L-glutamate <-> H(+) + NADH(2-) + NH4(+) + 2-oxoglutarate | intracellular | 1.4.1.2, 1.4.1.3, 1.4.1.4 | Sbal223_1911 or Sbal223_2063 or Sbal223_3135 or Sbal223_3136 or MetaCyc_GJ6Y_1988_MONOMER | -
L-Glutamate:NADP+ oxidoreductase (deaminating) | H2O + NADP(+) + L-glutamate <-> H(+) + NH4(+) + 2-oxoglutarate + NADPH | intracellular | 1.4.1.13, 1.4.1.2, 1.4.1.3, 1.4.1.4 | Sbal223_1911 or Sbal223_2063 or Sbal223_3135 or Sbal223_3136 or MetaCyc_GJ6Y_3239_MONOMER | -
D-Glutamine amidohydrolase | NH4(+) + D-glutamate <-> D-glutamine + H2O | intracellular | 3.5.1.2, 3.5.1.35, 3.5.1.38 | Sbal223_1328 | -
glutamate racemase | L-glutamate <-> D-glutamate | intracellular | 5.1.1.3 | Sbal223_4075 or MetaCyc_GJ6Y_4207_MONOMER | -
UDP-N-acetylmuramoyl-L-alanine:D-glutamate ligase(ADP-forming) | H(+) + ADP + phosphate + UDP-N-acetylmuramoyl-L-alanyl-D-glutamate(4-) <-> UDP-N-acetylmuramoyl-L-alaninate(3-) + ATP + D-glutamate | intracellular | 6.3.2.9 | Sbal223_0425 or MetaCyc_GJ6Y_433_MONOMER | -
UDP-N-acetylmuramate:L-alanine ligase (ADP-forming) | H(+) + UDP-N-acetylmuramoyl-L-alaninate(3-) + ADP + phosphate <-> ATP + L-alanine zwitterion + UDP-N-acetyl-alpha-D-muramate | intracellular | 6.3.2.8 | Sbal223_0428 or MetaCyc_GJ6Y_436_MONOMER | -

Subsystem: D-Glutamine and D-glutamate metabolism